# Microbial metabolism in diverse environments - Dolichospermum flos-aquae
KEGG pathway dfs01120
Organism: Dolichospermum flos-aquae (Prokaryotes > Bacteria > Cyanobacteriota > Dolichospermum)
The steps and any description are KEGG's general ones. This genome's genes are matched to them by orthology.
Class: Pathway map

[Reductive pentose phosphate cycle (Calvin cycle) (module M00165, complete in this genome)]
1. CO2 + D-Ribulose 1,5-bisphosphate <=> 3-Phospho-D-glycerate. D-Ribulose 1,5-bisphosphate + CO2 + H2O <=> 2 3-Phospho-D-glycerate (R00024, EC 4.1.1.39). Catalysed by ribulose-bisphosphate carboxylase large chain: HGD76_00310; ribulose-bisphosphate carboxylase small chain: HGD76_00300.
2. 3-Phospho-D-glycerate <=> 3-Phospho-D-glyceroyl phosphate. ATP + 3-Phospho-D-glycerate <=> ADP + 3-Phospho-D-glyceroyl phosphate (R01512, EC 2.7.2.3). Catalysed by phosphoglycerate kinase: HGD76_18460.
3. 3-Phospho-D-glyceroyl phosphate <=> D-Glyceraldehyde 3-phosphate. D-Glyceraldehyde 3-phosphate + Orthophosphate + NAD+ <=> 3-Phospho-D-glyceroyl phosphate + NADH + H+ (R01061, EC 1.2.1.12, 1.2.1.59). Catalysed by glyceraldehyde 3-phosphate dehydrogenase (phosphorylating): gap (HGD76_22720); glyceraldehyde-3-phosphate dehydrogenase (NAD(P)+) (phosphorylating): HGD76_19170. Alternatively: D-Glyceraldehyde 3-phosphate + Orthophosphate + NADP+ <=> 3-Phospho-D-glyceroyl phosphate + NADPH + H+ (R01063, EC 1.2.1.59). Catalysed by glyceraldehyde-3-phosphate dehydrogenase (NAD(P)+) (phosphorylating): HGD76_19170.
4. D-Glyceraldehyde 3-phosphate <=> Glycerone phosphate (R01015, EC 5.3.1.1). Catalysed by triosephosphate isomerase (TIM): HGD76_20805.
5. D-Glyceraldehyde 3-phosphate + Glycerone phosphate <=> D-Fructose 1,6-bisphosphate. D-Fructose 1,6-bisphosphate <=> Glycerone phosphate + D-Glyceraldehyde 3-phosphate (R01068, EC 4.1.2.13). Catalysed by fructose-bisphosphate aldolase, class II: fba (HGD76_08800).
6. D-Fructose 1,6-bisphosphate <=> D-Fructose 6-phosphate. D-Fructose 1,6-bisphosphate + H2O <=> D-Fructose 6-phosphate + Orthophosphate (R00762, EC 3.1.3.11). Catalysed by fructose-1,6-bisphosphatase I: fbp (HGD76_09805); fructose-1,6-bisphosphatase II / sedoheptulose-1,7-bisphosphatase: glpX (HGD76_22780).
7. D-Fructose 6-phosphate + D-Glyceraldehyde 3-phosphate <=> D-Erythrose 4-phosphate + D-Xylulose 5-phosphate (R01067, EC 2.2.1.1). Catalysed by transketolase: tkt (HGD76_05970).
8. D-Erythrose 4-phosphate + Glycerone phosphate <=> Sedoheptulose 1,7-bisphosphate. Sedoheptulose 1,7-bisphosphate <=> Glycerone phosphate + D-Erythrose 4-phosphate (R01829, EC 4.1.2.13). Catalysed by fructose-bisphosphate aldolase, class II: fba.
9. From the product of step 7: D-Erythrose 4-phosphate + D-Fructose 6-phosphate <=> Sedoheptulose 7-phosphate + D-Glyceraldehyde 3-phosphate. Sedoheptulose 7-phosphate + D-Glyceraldehyde 3-phosphate <=> D-Erythrose 4-phosphate + D-Fructose 6-phosphate (R08575, EC 2.2.1.2). Catalysed by transaldolase: HGD76_16505, HGD76_22735.
10. From the product of step 8: Sedoheptulose 1,7-bisphosphate <=> Sedoheptulose 7-phosphate. Sedoheptulose 1,7-bisphosphate + H2O <=> Sedoheptulose 7-phosphate + Orthophosphate (R01845, EC 3.1.3.11, 3.1.3.37). Catalysed by fructose-1,6-bisphosphatase II / sedoheptulose-1,7-bisphosphatase: glpX.
11. Sedoheptulose 7-phosphate + D-Glyceraldehyde 3-phosphate <=> D-Ribose 5-phosphate + D-Xylulose 5-phosphate (R01641, EC 2.2.1.1). Catalysed by transketolase: tkt.
12. D-Ribose 5-phosphate <=> D-Ribulose 5-phosphate (R01056, EC 5.3.1.6). Catalysed by ribose 5-phosphate isomerase A: rpiA (HGD76_08305).
13. From the product of step 11: D-Xylulose 5-phosphate <=> D-Ribulose 5-phosphate. D-Ribulose 5-phosphate <=> D-Xylulose 5-phosphate (R01529, EC 5.1.3.1). Catalysed by ribulose-phosphate 3-epimerase: HGD76_04075.
14. D-Ribulose 5-phosphate <=> D-Ribulose 1,5-bisphosphate. ATP + D-Ribulose 5-phosphate <=> ADP + D-Ribulose 1,5-bisphosphate (R01523, EC 2.7.1.19). Catalysed by phosphoribulokinase: HGD76_07745, HGD76_16375.

[Pentose phosphate pathway (Pentose phosphate cycle) (module M00004, complete in this genome)]
1. beta-D-Glucose 6-phosphate <=> D-Glucono-1,5-lactone 6-phosphate. beta-D-Glucose 6-phosphate + NADP+ <=> D-Glucono-1,5-lactone 6-phosphate + NADPH + H+ (R02736, EC 1.1.1.363, 1.1.1.49). Catalysed by glucose-6-phosphate 1-dehydrogenase: HGD76_09800. Alternatively: beta-D-Glucose 6-phosphate + NAD+ <=> D-Glucono-1,5-lactone 6-phosphate + NADH + H+ (R10907, EC 1.1.1.363). Catalysed by glucose-6-phosphate 1-dehydrogenase: HGD76_09800.
2. D-Glucono-1,5-lactone 6-phosphate <=> 6-Phospho-D-gluconate. D-Glucono-1,5-lactone 6-phosphate + H2O <=> 6-Phospho-D-gluconate (R02035, EC 3.1.1.31). Catalysed by 6-phosphogluconolactonase: pgl (HGD76_02805).
3. 6-Phospho-D-gluconate <=> D-Ribulose 5-phosphate. 6-Phospho-D-gluconate + NADP+ <=> D-Ribulose 5-phosphate + CO2 + NADPH + H+ (R01528, EC 1.1.1.44). Catalysed by 6-phosphogluconate dehydrogenase: gndA (HGD76_18075). Alternatively: 6-Phospho-D-gluconate + NAD+ <=> D-Ribulose 5-phosphate + CO2 + NADH + H+ (R10221, EC 1.1.1.343). Catalysed by 6-phosphogluconate dehydrogenase: gndA.
4. D-Ribulose 5-phosphate <=> D-Xylulose 5-phosphate. Reaction R01529 (HGD76_04075), as in step 13 of module M00165.
5. From the product of step 3: D-Ribulose 5-phosphate <=> D-Ribose 5-phosphate. Reaction R01056 (rpiA), as in step 12 of module M00165.
6. D-Ribose 5-phosphate + D-Xylulose 5-phosphate <=> Sedoheptulose 7-phosphate + D-Glyceraldehyde 3-phosphate. Reaction R01641 (tkt), as in step 11 of module M00165.
7. Sedoheptulose 7-phosphate + D-Glyceraldehyde 3-phosphate <=> D-Erythrose 4-phosphate + D-Fructose 6-phosphate. Reaction R08575 (HGD76_16505, HGD76_22735), as in step 9 of module M00165.
8. D-Erythrose 4-phosphate + D-Xylulose 5-phosphate <=> D-Fructose 6-phosphate + D-Glyceraldehyde 3-phosphate. Reaction R01067 (tkt), as in step 7 of module M00165.
9. D-Fructose 6-phosphate <=> alpha-D-Glucose 6-phosphate. alpha-D-Glucose 6-phosphate <=> D-Fructose 6-phosphate (R13199, EC 5.3.1.9). Catalysed by glucose-6-phosphate isomerase: HGD76_04445.
10. alpha-D-Glucose 6-phosphate <=> beta-D-Glucose 6-phosphate (R02739, EC 5.3.1.9). Catalysed by glucose-6-phosphate isomerase: HGD76_04445.

[Assimilatory nitrate reduction, nitrate => ammonia (module M00531, complete in this genome)]
1. Nitrate <=> Nitrite. Nitrite + H2O + 2 Oxidized ferredoxin <=> Nitrate + 2 Reduced ferredoxin (R00791, EC 1.7.7.2). Catalysed by ferredoxin-nitrate reductase: HGD76_17960.
2. Nitrite <=> Ammonia. Ammonia + 2 H2O + 6 Oxidized ferredoxin <=> Nitrite + 6 Reduced ferredoxin + 6 H+ (R00790, EC 1.7.7.1). Catalysed by ferredoxin-nitrite reductase: HGD76_17970, cobG (HGD76_18785).

[Reductive citrate cycle (Arnon-Buchanan cycle) (module M00173, partly present)]
1. Acetyl-CoA <=> Pyruvate. 2 Reduced ferredoxin + Acetyl-CoA + CO2 + 2 H+ <=> 2 Oxidized ferredoxin + Pyruvate + CoA (R01196, EC 1.2.7.1). Catalysed by pyruvate-ferredoxin/flavodoxin oxidoreductase: nifJ (HGD76_13395), nifJ (HGD76_17935). Alternatively: Pyruvate + CoA + Oxidized flavodoxin <=> Acetyl-CoA + CO2 + Reduced flavodoxin (R10866, EC 1.2.8.1). Catalysed by pyruvate-ferredoxin/flavodoxin oxidoreductase: nifJ.
2. Pyruvate <=> Phosphoenolpyruvate. ATP + Pyruvate + H2O <=> AMP + Phosphoenolpyruvate + Orthophosphate (R00199, EC 2.7.9.2). Catalysed by pyruvate, water dikinase: ppsA (HGD76_13345), HGD76_18740, HGD76_23075.
3. Phosphoenolpyruvate <=> Oxaloacetate. Orthophosphate + Oxaloacetate <=> H2O + Phosphoenolpyruvate + CO2 (R00345, EC 4.1.1.31). Catalysed by phosphoenolpyruvate carboxylase: ppc (HGD76_09395).
4. Oxaloacetate <=> (S)-Malate. Reaction R00342. No gene is listed for this step.
5. (S)-Malate <=> Fumarate. Reaction R01082. No gene is listed for this step.
6. Fumarate <=> Succinate. Quinone + Succinate <=> Hydroquinone + Fumarate (R02164, EC 1.3.5.1). Catalysed by succinate dehydrogenase flavoprotein subunit: HGD76_11245; succinate dehydrogenase iron-sulfur subunit: HGD76_15640; succinate dehydrogenase cytochrome b subunit: HGD76_05955.
7. Succinate <=> Succinyl-CoA. ATP + Succinate + CoA <=> ADP + Orthophosphate + Succinyl-CoA (R00405, EC 6.2.1.5). Catalysed by succinyl-CoA synthetase alpha subunit: HGD76_05355; succinyl-CoA synthetase beta subunit: HGD76_05365.
8. Succinyl-CoA <=> 2-Oxoglutarate. Reaction R01197. No gene is listed for this step.
9. 2-Oxoglutarate <=> Isocitrate. Isocitrate + NADP+ <=> 2-Oxoglutarate + CO2 + NADPH + H+ (R00267, EC 1.1.1.42). Catalysed by isocitrate dehydrogenase: HGD76_04760.
10. Isocitrate <=> cis-Aconitate. Isocitrate <=> cis-Aconitate + H2O (R01900, EC 4.2.1.3). Catalysed by aconitate hydratase 2 / 2-methylisocitrate dehydratase: acnB (HGD76_14605).
11. cis-Aconitate <=> Citrate. Citrate <=> cis-Aconitate + H2O (R01325, EC 4.2.1.3). Catalysed by aconitate hydratase 2 / 2-methylisocitrate dehydratase: acnB.
12. Citrate <=> (3S)-Citryl-CoA. Reaction R01322. No gene is listed for this step.
13. (3S)-Citryl-CoA <=> Oxaloacetate + Acetyl-CoA. Reaction R00354. No gene is listed for this step.

[Assimilatory sulfate reduction, sulfate => H2S (module M00176, partly present)]
1. Sulfate <=> Adenylyl sulfate. ATP + Sulfate <=> Diphosphate + Adenylyl sulfate (R00529, EC 2.7.7.4). Catalysed by sulfate adenylyltransferase: sat (HGD76_07445).
2. Adenylyl sulfate <=> 3'-Phosphoadenylyl sulfate. Reaction R00509. No gene is listed for this step.
3. 3'-Phosphoadenylyl sulfate <=> Sulfite. Thioredoxin + 3'-Phosphoadenylyl sulfate <=> Thioredoxin disulfide + Sulfite + Adenosine 3',5'-bisphosphate (R02021, EC 1.8.4.8). Catalysed by phosphoadenosine phosphosulfate reductase: cysH (HGD76_22980).
4. Sulfite <=> Hydrogen sulfide. Hydrogen sulfide + 6 Oxidized ferredoxin + 3 H2O <=> Sulfite + 6 Reduced ferredoxin + 6 H+ (R00859, EC 1.8.7.1). Catalysed by sulfite reductase (ferredoxin): sir (HGD76_02045).

[Further reactions]
Acetyl-CoA <=> Malonyl-CoA. ATP + Acetyl-CoA + HCO3- <=> ADP + Orthophosphate + Malonyl-CoA (R00742, EC 6.4.1.2). Catalysed by acetyl-CoA carboxylase, biotin carboxylase subunit: accC (HGD76_15610); acetyl-CoA carboxylase carboxyl transferase subunit alpha: HGD76_06320; acetyl-CoA carboxylase carboxyl transferase subunit beta: HGD76_10910; acetyl-CoA carboxylase biotin carboxyl carrier protein: accB (HGD76_15495).
2-Hydroxymuconate <=> gamma-Oxalocrotonate (R03966, EC 5.3.2.6). Catalysed by 4-oxalocrotonate tautomerase: HGD76_10025.
4-Hydroxy-2-oxopentanoate <=> Pyruvate + Acetaldehyde. Acetaldehyde + Pyruvate <=> 4-Hydroxy-2-oxopentanoate (R00750, EC 4.1.3.39). Catalysed by 4-hydroxy 2-oxovalerate aldolase: HGD76_08465.
2-Hydroxy-5-methyl-cis,cis-muconate <=> 2-Oxo-5-methyl-cis-muconate (R05389, EC 5.3.2.6). Catalysed by 4-oxalocrotonate tautomerase: HGD76_10025.
Oxaloacetate + Acetyl-CoA <=> Citrate. Citrate + CoA <=> Acetyl-CoA + H2O + Oxaloacetate (R00351, EC 2.3.3.5). Catalysed by 2-methylcitrate synthase: HGD76_13750.
Isocitrate <=> Oxalosuccinate. Isocitrate + NADP+ <=> Oxalosuccinate + NADPH + H+ (R01899, EC 1.1.1.42). Catalysed by isocitrate dehydrogenase: HGD76_04760.
Oxalosuccinate <=> 2-Oxoglutarate. Oxalosuccinate <=> 2-Oxoglutarate + CO2 (R00268, EC 1.1.1.42). Catalysed by isocitrate dehydrogenase: HGD76_04760.
2-Oxoglutarate <=> L-Glutamate. L-Glutamate + NADP+ + H2O <=> 2-Oxoglutarate + Ammonia + NADPH + H+ (R00248, EC 1.4.1.3). Catalysed by glutamate dehydrogenase (NAD(P)+): HGD76_20355.
5-Oxopentanoate <=> Glutarate. 5-Oxopentanoate + NAD+ + H2O <=> Glutarate + NADH + H+ (R02401, EC 1.2.1.20). Catalysed by succinate-semialdehyde dehydrogenase / glutarate-semialdehyde dehydrogenase: HGD76_12820.
(S)-2-Hydroxyglutarate <=> 2-Oxoglutarate. (S)-2-Hydroxyglutarate + Quinone <=> 2-Oxoglutarate + Hydroquinone (R12217, EC 1.1.5.13). Catalysed by (S)-2-hydroxyglutarate dehydrogenase: lhgO (HGD76_19945).
Glycine <=> L-Serine. 5,10-Methylenetetrahydrofolate + Glycine + H2O <=> Tetrahydrofolate + L-Serine (R00945, EC 2.1.2.1). Catalysed by glycine hydroxymethyltransferase: HGD76_11100.
L-Serine <=> Hydroxypyruvate. L-Serine + Glyoxylate <=> Hydroxypyruvate + Glycine (R00588, EC 2.6.1.45). Catalysed by alanine-glyoxylate transaminase / serine-glyoxylate transaminase / serine-pyruvate transaminase: HGD76_19005.
2-Phospho-D-glycerate <=> Phosphoenolpyruvate. 2-Phospho-D-glycerate <=> Phosphoenolpyruvate + H2O (R00658, EC 4.2.1.11). Catalysed by enolase 1/2/3: eno (HGD76_16220).
Acetate <=> Acetyl phosphate. ATP + Acetate <=> ADP + Acetyl phosphate (R00315, EC 2.7.2.1). Catalysed by acetate kinase: HGD76_11785.
Acetate <=> Acetyl-CoA. ATP + Acetate + CoA <=> AMP + Diphosphate + Acetyl-CoA (R00235, EC 6.2.1.1). Catalysed by acetyl-CoA synthetase: acs (HGD76_15400).
10-Formyltetrahydrofolate <=> 5,10-Methenyltetrahydrofolate. 5,10-Methenyltetrahydrofolate + H2O <=> 10-Formyltetrahydrofolate + H+ (R01655, EC 3.5.4.9). Catalysed by methylenetetrahydrofolate dehydrogenase (NADP+) / methenyltetrahydrofolate cyclohydrolase: folD (HGD76_06360).
5,10-Methenyltetrahydrofolate <=> 5,10-Methylenetetrahydrofolate. 5,10-Methylenetetrahydrofolate + NADP+ <=> 5,10-Methenyltetrahydrofolate + NADPH (R01220, EC 1.5.1.5). Catalysed by methylenetetrahydrofolate dehydrogenase (NADP+) / methenyltetrahydrofolate cyclohydrolase: folD.
5,10-Methylenetetrahydrofolate <=> 5-Methyltetrahydrofolate. 5-Methyltetrahydrofolate + NAD+ <=> 5,10-Methylenetetrahydrofolate + NADH + H+ (R07168, EC 1.5.1.54). Catalysed by methylenetetrahydrofolate reductase (NADH): HGD76_19335.
5-Amino-6-(1-D-ribitylamino)uracil <=> 5-Amino-5-(4-hydroxybenzyl)-6-(D-ribitylimino)-5,6-dihydrouracil. 5-Amino-6-(1-D-ribitylamino)uracil + L-Tyrosine + S-Adenosyl-L-methionine <=> 5-Amino-5-(4-hydroxybenzyl)-6-(D-ribitylimino)-5,6-dihydrouracil + Iminoglycine + L-Methionine + 5'-Deoxyadenosine (R12161, EC 2.5.1.147). Catalysed by 5-amino-6-(D-ribitylamino)uracil---L-tyrosine 4-hydroxyphenyl transferase: cofH (HGD76_10455).
5-Amino-5-(4-hydroxybenzyl)-6-(D-ribitylimino)-5,6-dihydrouracil <=> 7,8-Didemethyl-8-hydroxy-5-deazariboflavin. 5-Amino-5-(4-hydroxybenzyl)-6-(D-ribitylimino)-5,6-dihydrouracil + S-Adenosyl-L-methionine <=> 7,8-Didemethyl-8-hydroxy-5-deazariboflavin + Ammonia + L-Methionine + 5'-Deoxyadenosine (R12162, EC 4.3.1.32). Catalysed by 7,8-didemethyl-8-hydroxy-5-deazariboflavin synthase: cofG (HGD76_23210).
(2R)-O-Phospho-3-sulfolactate <=> (2R)-3-Sulfolactate. (2R)-O-Phospho-3-sulfolactate + H2O <=> (2R)-3-Sulfolactate + Orthophosphate (R05789, EC 3.1.3.71). Catalysed by 2-phosphosulfolactate phosphatase: HGD76_09710.
L-Aspartate <=> 4-Phospho-L-aspartate. ATP + L-Aspartate <=> ADP + 4-Phospho-L-aspartate (R00480, EC 2.7.2.4). Catalysed by aspartate kinase: HGD76_06995.
4-Phospho-L-aspartate <=> L-Aspartate 4-semialdehyde. L-Aspartate 4-semialdehyde + Orthophosphate + NADP+ <=> 4-Phospho-L-aspartate + NADPH + H+ (R02291, EC 1.2.1.11). Catalysed by aspartate-semialdehyde dehydrogenase: HGD76_22445.
2-Dehydro-3-deoxy-6-phospho-D-gluconate <=> Pyruvate + D-Glyceraldehyde 3-phosphate. 2-Dehydro-3-deoxy-6-phospho-D-gluconate <=> D-Glyceraldehyde 3-phosphate + Pyruvate (R05605, EC 4.1.2.14). Catalysed by 2-dehydro-3-deoxyphosphogluconate aldolase / (4S)-4-hydroxy-2-oxoglutarate aldolase: HGD76_22500.
D-Fructose 6-phosphate <=> D-Fructose 1,6-bisphosphate. ATP + D-Fructose 6-phosphate <=> ADP + D-Fructose 1,6-bisphosphate (R00756, EC 2.7.1.11). Catalysed by ATP-dependent phosphofructokinase / diphosphate-dependent phosphofructokinase: HGD76_13380.
(Z)-But-2-ene-1,2,3-tricarboxylate <=> (2S,3R)-3-Hydroxybutane-1,2,3-tricarboxylate. (2S,3R)-3-Hydroxybutane-1,2,3-tricarboxylate <=> (Z)-But-2-ene-1,2,3-tricarboxylate + H2O (R04425, EC 4.2.1.99). Catalysed by aconitate hydratase 2 / 2-methylisocitrate dehydratase: acnB.
Acetaldehyde <=> Acetate. Acetaldehyde + NAD+ + H2O <=> Acetate + NADH + H+ (R00710, EC 1.2.1.3). Catalysed by aldehyde dehydrogenase (NAD+): HGD76_22405.
Acetylene <=> Ethylene. Acetylene + Reduced ferredoxin + 2 H+ + ATP + H2O <=> Ethylene + Oxidized ferredoxin + ADP + Orthophosphate (R05496, EC 1.18.6.1). Catalysed by nitrogenase molybdenum-iron protein alpha chain: nifD (HGD76_02260); nitrogenase molybdenum-iron protein beta chain: nifK (HGD76_02400).
Glycolate <=> Glyoxylate. Glycolate + Oxygen <=> Glyoxylate + Hydrogen peroxide (R00475, EC 1.1.3.15). Catalysed by glycolate dehydrogenase FAD-linked subunit: glcD (HGD76_01305); glycolate dehydrogenase FAD-binding subunit: HGD76_20785; glycolate dehydrogenase iron-sulfur subunit: HGD76_20790.
Glycolate <=> Glyoxylate. Glycolate + Acceptor <=> Glyoxylate + Reduced acceptor (R00476, EC 1.1.99.14). Catalysed by glycolate dehydrogenase FAD-linked subunit: glcD; glycolate dehydrogenase FAD-binding subunit: HGD76_20785; glycolate dehydrogenase iron-sulfur subunit: HGD76_20790.
Pyruvate <=> Phosphoenolpyruvate. ATP + Pyruvate <=> ADP + Phosphoenolpyruvate (R00200, EC 2.7.1.40). Catalysed by pyruvate kinase: pyk (HGD76_05265), HGD76_13355, pyk (HGD76_22725).
Pyruvate <=> Acetyl-CoA. Pyruvate + CoA + NAD+ <=> Acetyl-CoA + CO2 + NADH + H+ (R00209, EC 1.2.1.104). Catalysed by pyruvate dehydrogenase E1 component subunit alpha: pdhA (HGD76_16795); pyruvate dehydrogenase E1 component subunit beta: HGD76_18795; dihydrolipoyl dehydrogenase: lpdA (HGD76_08140); pyruvate dehydrogenase E2 component (dihydrolipoyllysine-residue acetyltransferase): HGD76_21620.
Succinate semialdehyde <=> Succinate. Succinate semialdehyde + NAD+ + H2O <=> Succinate + NADH + H+ (R00713, EC 1.2.1.16). Catalysed by succinate-semialdehyde dehydrogenase / glutarate-semialdehyde dehydrogenase: HGD76_12820.
Succinate semialdehyde <=> Succinate. Succinate semialdehyde + NADP+ + H2O <=> Succinate + NADPH + H+ (R00714, EC 1.2.1.16, 1.2.1.79). Catalysed by succinate-semialdehyde dehydrogenase / glutarate-semialdehyde dehydrogenase: HGD76_12820.
L-Glutamate <=> L-Glutamine. 2 L-Glutamate + 2 Oxidized ferredoxin <=> L-Glutamine + 2-Oxoglutarate + 2 Reduced ferredoxin + 2 H+ (R00021, EC 1.4.7.1). Catalysed by glutamate synthase (ferredoxin): gltB (HGD76_03835).
L-Glutamate <=> 2-Oxoglutarate. L-Glutamate + NAD+ + H2O <=> 2-Oxoglutarate + Ammonia + NADH + H+ (R00243, EC 1.4.1.3). Catalysed by glutamate dehydrogenase (NAD(P)+): HGD76_20355.
2-Oxoglutarate <=> Succinyl-CoA. 2-Oxoglutarate + CoA + NAD+ <=> Succinyl-CoA + CO2 + NADH + H+ (R08549, EC 1.2.1.105). Catalysed by dihydrolipoyl dehydrogenase: lpdA.
L-Glutamate <=> L-Glutamyl-tRNA(Glu). tRNA(Glu) + L-Glutamate + ATP <=> L-Glutamyl-tRNA(Glu) + Diphosphate + AMP (R05578, EC 6.1.1.17). Catalysed by glutamyl-tRNA synthetase: HGD76_05410.
L-Glutamyl-tRNA(Glu) <=> (S)-4-Amino-5-oxopentanoate. L-Glutamyl-tRNA(Glu) + NADPH + H+ <=> (S)-4-Amino-5-oxopentanoate + tRNA(Glu) + NADP+ (R04109, EC 1.2.1.70). Catalysed by glutamyl-tRNA reductase: HGD76_22755.
(S)-4-Amino-5-oxopentanoate <=> 5-Aminolevulinate. 5-Aminolevulinate <=> (S)-4-Amino-5-oxopentanoate (R02272, EC 5.4.3.8). Catalysed by glutamate-1-semialdehyde 2,1-aminomutase: hemL (HGD76_03020).
5-Aminolevulinate <=> Porphobilinogen. 2 5-Aminolevulinate <=> Porphobilinogen + 2 H2O (R00036, EC 4.2.1.24). Catalysed by porphobilinogen synthase: hemB (HGD76_04390), hemB (HGD76_10425).
Porphobilinogen <=> Hydroxymethylbilane. 4 Porphobilinogen + H2O <=> Hydroxymethylbilane + 4 Ammonia (R00084, EC 2.5.1.61). Catalysed by hydroxymethylbilane synthase: hemC (HGD76_05050).
Hydroxymethylbilane <=> Uroporphyrinogen III. Hydroxymethylbilane <=> Uroporphyrinogen III + H2O (R03165, EC 4.2.1.75). Catalysed by uroporphyrinogen-III synthase: HGD76_19410.
Uroporphyrinogen III <=> Precorrin 2. 2 S-Adenosyl-L-methionine + Uroporphyrinogen III <=> 2 S-Adenosyl-L-homocysteine + Precorrin 2 (R03194, EC 2.1.1.107). Catalysed by uroporphyrin-III C-methyltransferase: cobA (HGD76_14785), cobA (HGD76_19405).
3-Phospho-D-glycerate <=> 3-Phosphonooxypyruvate. 3-Phospho-D-glycerate + NAD+ <=> 3-Phosphonooxypyruvate + NADH + H+ (R01513, EC 1.1.1.95). Catalysed by D-3-phosphoglycerate dehydrogenase / 2-oxoglutarate reductase: HGD76_14115.
D-Fructose 6-phosphate <=> D-Erythrose 4-phosphate. D-Fructose 6-phosphate + Orthophosphate <=> Acetyl phosphate + D-Erythrose 4-phosphate + H2O (R00761, EC 4.1.2.22). Catalysed by xylulose-5-phosphate/fructose-6-phosphate phosphoketolase: HGD76_03570.
D-Fructose 6-phosphate <=> D-Fructose 1,6-bisphosphate. Diphosphate + D-Fructose 6-phosphate <=> Orthophosphate + D-Fructose 1,6-bisphosphate (R00764, EC 2.7.1.90). Catalysed by ATP-dependent phosphofructokinase / diphosphate-dependent phosphofructokinase: HGD76_13380.
D-Ribose 5-phosphate <=> 5-Phospho-alpha-D-ribose 1-diphosphate. ATP + D-Ribose 5-phosphate <=> AMP + 5-Phospho-alpha-D-ribose 1-diphosphate (R01049, EC 2.7.6.1). Catalysed by ribose-phosphate pyrophosphokinase: HGD76_08330.
L-Serine <=> O-Acetyl-L-serine. L-Serine + Acetyl-CoA <=> O-Acetyl-L-serine + CoA (R00586, EC 2.3.1.30). Catalysed by serine O-acetyltransferase: cysE (HGD76_08890), cysE (HGD76_20285).
Hydrogen sulfide + O-Acetyl-L-serine <=> Acetate + L-Cysteine. O-Acetyl-L-serine + Hydrogen sulfide <=> L-Cysteine + Acetate (R00897, EC 2.5.1.47). Catalysed by cysteine synthase: HGD76_01095, cysK (HGD76_07250), cysK (HGD76_10100), HGD76_21885.
L-Serine <=> 5,10-Methylenetetrahydromethanopterin. L-Serine + 5,6,7,8-Tetrahydromethanopterin <=> 5,10-Methylenetetrahydromethanopterin + Glycine + H2O (R09099, EC 2.1.2.1). Catalysed by glycine hydroxymethyltransferase: HGD76_11100.
2-Phospho-D-glycerate <=> 3-Phospho-D-glycerate (R01518, EC 5.4.2.12). Catalysed by 2,3-bisphosphoglycerate-independent phosphoglycerate mutase: HGD76_06850.
alpha-D-Glucose 6-phosphate <=> beta-D-Fructose 6-phosphate (R02740, EC 5.3.1.9). Catalysed by glucose-6-phosphate isomerase: HGD76_04445.
4-Hydroxybenzoate <=> Phenol. 4-Hydroxybenzoate <=> Phenol + CO2 (R01238, EC 4.1.1.61). Catalysed by flavin prenyltransferase: HGD76_23095.
S-(Hydroxymethyl)glutathione <=> S-Formylglutathione. S-(Hydroxymethyl)glutathione + NAD+ <=> S-Formylglutathione + NADH + H+ (R06983, EC 1.1.1.284). Catalysed by S-(hydroxymethyl)glutathione dehydrogenase / alcohol dehydrogenase: HGD76_12720.
L-Aspartate 4-semialdehyde <=> (2S,4S)-4-Hydroxy-2,3,4,5-tetrahydrodipicolinate. L-Aspartate 4-semialdehyde + Pyruvate <=> (2S,4S)-4-Hydroxy-2,3,4,5-tetrahydrodipicolinate + H2O (R10147, EC 4.3.3.7). Catalysed by 4-hydroxy-tetrahydrodipicolinate synthase: dapA (HGD76_22440).
Urea <=> HCO3- + Ammonia. Urea + 2 H2O <=> HCO3- + 2 Ammonia (R13420, EC 3.5.1.5). Catalysed by urease subunit alpha: ureC (HGD76_03300); urease subunit beta: HGD76_03295; urease subunit gamma: ureA (HGD76_03290).
Ammonia <=> L-Glutamine. ATP + L-Glutamate + Ammonia <=> ADP + Orthophosphate + L-Glutamine (R00253, EC 6.3.1.2). Catalysed by glutamine synthetase: glnA (HGD76_19250).
Acrylic acid <=> Acrylamide. Acrylic acid + Ammonia <=> Acrylamide + H2O (R05551, EC 3.5.1.4). Catalysed by amidase: HGD76_14765.
Sulfate <=> Adenylyl sulfate. ADP + Sulfate <=> Orthophosphate + Adenylyl sulfate (R00530, EC 2.7.7.5). Catalysed by sulfate adenylyltransferase (ADP) / ATP adenylyltransferase: HGD76_15900.
3'-Phosphoadenylyl sulfate <=> Adenylyl sulfate. 3'-Phosphoadenylyl sulfate + H2O <=> Adenylyl sulfate + Orthophosphate (R00508, EC 3.1.3.7). Catalysed by 3'(2'), 5'-bisphosphate nucleotidase: HGD76_04685.
Nitrogen <=> Ammonia. 16 ATP + Nitrogen + 8 Reduced ferredoxin + 8 H+ + 16 H2O <=> 16 Orthophosphate + 16 ADP + 8 Oxidized ferredoxin + 2 Ammonia + Hydrogen (R05185, EC 1.18.6.1). Catalysed by nitrogenase molybdenum-iron protein alpha chain: nifD; nitrogenase molybdenum-iron protein beta chain: nifK.
Thiosulfate <=> Sulfite. Thiosulfate + Cyanide ion <=> Sulfite + Thiocyanate (R01931, EC 2.8.1.1). Catalysed by thiosulfate/3-mercaptopyruvate sulfurtransferase: HGD76_00630, HGD76_01055.
D-Glucose 1-phosphate <=> UDP-glucose. UTP + D-Glucose 1-phosphate <=> Diphosphate + UDP-glucose (R00289, EC 2.7.7.9). Catalysed by UTP---glucose-1-phosphate uridylyltransferase: HGD76_16895.
UDP-glucose <=> UDP-glucuronate. UDP-glucose + H2O + 2 NAD+ <=> UDP-glucuronate + 2 NADH + 2 H+ (R00286, EC 1.1.1.22). Catalysed by UDPglucose 6-dehydrogenase: HGD76_16020.
Ethanol <=> Acetaldehyde. Ethanol + NAD+ <=> Acetaldehyde + NADH + H+ (R00754, EC 1.1.1.1). Catalysed by S-(hydroxymethyl)glutathione dehydrogenase / alcohol dehydrogenase: HGD76_12720.
D-Fructose 1-phosphate <=> Glycerone phosphate. D-Fructose 1-phosphate <=> Glycerone phosphate + D-Glyceraldehyde (R02568, EC 4.1.2.13). Catalysed by fructose-bisphosphate aldolase, class II: fba.
beta-D-Glucose <=> beta-D-Glucose 6-phosphate. ATP + beta-D-Glucose <=> ADP + beta-D-Glucose 6-phosphate (R01600, EC 2.7.1.2). Catalysed by glucokinase: HGD76_14655; glucokinase: HGD76_09100, HGD76_14985.
alpha-D-Glucose <=> alpha-D-Glucose 6-phosphate. ATP + alpha-D-Glucose <=> ADP + alpha-D-Glucose 6-phosphate (R01786, EC 2.7.1.2). Catalysed by glucokinase: HGD76_14655; glucokinase: HGD76_09100, HGD76_14985.
Pyridoxine <=> Pyridoxal. Pyridoxine + NADP+ <=> Pyridoxal + NADPH + H+ (R01708, EC 1.1.1.65). Catalysed by pyridoxine 4-dehydrogenase: HGD76_21070.
Pyridoxamine <=> Pyridoxal. Pyridoxamine + H2O + Oxygen <=> Pyridoxal + Ammonia + Hydrogen peroxide (R01710, EC 1.4.3.5). Catalysed by pyridoxamine 5'-phosphate oxidase: HGD76_08895, pdxH (HGD76_16875).
Pyridoxine <=> Pyridoxal. Pyridoxine + Oxygen <=> Pyridoxal + Hydrogen peroxide (R01711, EC 1.4.3.5). Catalysed by pyridoxamine 5'-phosphate oxidase: HGD76_08895, pdxH.
L-Homoserine <=> O-Phospho-L-homoserine. ATP + L-Homoserine <=> ADP + O-Phospho-L-homoserine (R01771, EC 2.7.1.39). Catalysed by homoserine kinase: HGD76_03435.
O-Phospho-L-homoserine <=> L-Threonine. O-Phospho-L-homoserine + H2O <=> L-Threonine + Orthophosphate (R01466, EC 4.2.3.1). Catalysed by threonine synthase: HGD76_14085, HGD76_16605.
L-Homoserine <=> L-Aspartate 4-semialdehyde. L-Homoserine + NAD+ <=> L-Aspartate 4-semialdehyde + NADH + H+ (R01773, EC 1.1.1.3). Catalysed by homoserine dehydrogenase: HGD76_16365.
L-Homoserine <=> L-Aspartate 4-semialdehyde. L-Homoserine + NADP+ <=> L-Aspartate 4-semialdehyde + NADPH + H+ (R01775, EC 1.1.1.3). Catalysed by homoserine dehydrogenase: HGD76_16365.
L-Homoserine <=> O-Succinyl-L-homoserine. Succinyl-CoA + L-Homoserine <=> CoA + O-Succinyl-L-homoserine (R01777, EC 2.3.1.46). Catalysed by homoserine O-acetyltransferase/O-succinyltransferase: metX (HGD76_00945).
LL-2,6-Diaminoheptanedioate <=> meso-2,6-Diaminoheptanedioate (R02735, EC 5.1.1.7). Catalysed by diaminopimelate epimerase: HGD76_11610.
meso-2,6-Diaminoheptanedioate <=> L-Lysine. meso-2,6-Diaminoheptanedioate <=> L-Lysine + CO2 (R00451, EC 4.1.1.20). Catalysed by diaminopimelate decarboxylase: lysA (HGD76_21540).
2,3,4,5-Tetrahydrodipicolinate <=> (2S,4S)-4-Hydroxy-2,3,4,5-tetrahydrodipicolinate. 2,3,4,5-Tetrahydrodipicolinate + NAD+ + H2O <=> (2S,4S)-4-Hydroxy-2,3,4,5-tetrahydrodipicolinate + NADH + H+ (R04198, EC 1.17.1.8). Catalysed by 4-hydroxy-tetrahydrodipicolinate reductase: HGD76_15025.
2,3,4,5-Tetrahydrodipicolinate <=> (2S,4S)-4-Hydroxy-2,3,4,5-tetrahydrodipicolinate. 2,3,4,5-Tetrahydrodipicolinate + NADP+ + H2O <=> (2S,4S)-4-Hydroxy-2,3,4,5-tetrahydrodipicolinate + NADPH + H+ (R04199, EC 1.17.1.8). Catalysed by 4-hydroxy-tetrahydrodipicolinate reductase: HGD76_15025.
Protoanemonin <=> cis-Acetylacrylate. Protoanemonin + H2O <=> cis-Acetylacrylate (R05510, EC 3.1.1.45). Catalysed by carboxymethylenebutenolidase: HGD76_00935, HGD76_06875, HGD76_08940.
N-Succinyl-LL-2,6-diaminoheptanedioate <=> N-Succinyl-2-L-amino-6-oxoheptanedioate. N-Succinyl-LL-2,6-diaminoheptanedioate + 2-Oxoglutarate <=> N-Succinyl-2-L-amino-6-oxoheptanedioate + L-Glutamate (R04475, EC 2.6.1.17). Catalysed by acetylornithine/N-succinyldiaminopimelate aminotransferase: HGD76_05815.
cis-4-Carboxymethylenebut-2-en-4-olide <=> 2-Maleylacetate. cis-4-Carboxymethylenebut-2-en-4-olide + H2O <=> 2-Maleylacetate (R03893, EC 3.1.1.45). Catalysed by carboxymethylenebutenolidase: HGD76_00935, HGD76_06875, HGD76_08940.
Chloroacetaldehyde <=> Chloroacetic acid. Chloroacetaldehyde + NAD+ + H2O <=> Chloroacetic acid + NADH + H+ (R05286, EC 1.2.1.3). Catalysed by aldehyde dehydrogenase (NAD+): HGD76_22405.
trans-3-Chloro-2-propene-1-ol <=> trans-3-Chloroallyl aldehyde. trans-3-Chloro-2-propene-1-ol + NAD+ <=> trans-3-Chloroallyl aldehyde + NADH + H+ (R05233, EC 1.1.1.1). Catalysed by S-(hydroxymethyl)glutathione dehydrogenase / alcohol dehydrogenase: HGD76_12720.
trans-3-Chloroallyl aldehyde <=> trans-3-Chloroacrylic acid. trans-3-Chloroallyl aldehyde + H2O <=> trans-3-Chloroacrylic acid + 2 H+ (R05237, EC 1.2.1.3). Catalysed by aldehyde dehydrogenase (NAD+): HGD76_22405.
cis-3-Chloro-2-propene-1-ol <=> cis-3-Chloroallyl aldehyde. cis-3-Chloro-2-propene-1-ol + NAD+ <=> cis-3-Chloroallyl aldehyde + NADH + H+ (R05234, EC 1.1.1.1). Catalysed by S-(hydroxymethyl)glutathione dehydrogenase / alcohol dehydrogenase: HGD76_12720.
cis-3-Chloroallyl aldehyde <=> cis-3-Chloroacrylic acid. cis-3-Chloroallyl aldehyde + H2O <=> cis-3-Chloroacrylic acid + 2 H+ (R05238, EC 1.2.1.3). Catalysed by aldehyde dehydrogenase (NAD+): HGD76_22405.
cis-2-Chloro-4-carboxymethylenebut-2-en-1,4-olide <=> 2-Chloromaleylacetate. cis-2-Chloro-4-carboxymethylenebut-2-en-1,4-olide + H2O <=> 2-Chloromaleylacetate (R05511, EC 3.1.1.45). Catalysed by carboxymethylenebutenolidase: HGD76_00935, HGD76_06875, HGD76_08940.
trans-4-Carboxymethylenebut-2-en-4-olide <=> 2-Maleylacetate. trans-4-Carboxymethylenebut-2-en-4-olide + H2O <=> 2-Maleylacetate (R06838, EC 3.1.1.45). Catalysed by carboxymethylenebutenolidase: HGD76_00935, HGD76_06875, HGD76_08940.
2,5-Dichloro-carboxymethylenebut-2-en-4-olide <=> 2,5-Dichloro-4-oxohex-2-enedioate. 2,5-Dichloro-carboxymethylenebut-2-en-4-olide + H2O <=> 2,5-Dichloro-4-oxohex-2-enedioate (R06835, EC 3.1.1.45). Catalysed by carboxymethylenebutenolidase: HGD76_00935, HGD76_06875, HGD76_08940.
1-Hydroxymethylnaphthalene <=> 1-Naphthaldehyde. 1-Hydroxymethylnaphthalene + NAD+ <=> 1-Naphthaldehyde + NADH + H+ (R06917, EC 1.1.1.1). Catalysed by S-(hydroxymethyl)glutathione dehydrogenase / alcohol dehydrogenase: HGD76_12720.
(2-Naphthyl)methanol <=> 2-Naphthaldehyde. (2-Naphthyl)methanol + NAD+ <=> 2-Naphthaldehyde + NADH + H+ (R06927, EC 1.1.1.1). Catalysed by S-(hydroxymethyl)glutathione dehydrogenase / alcohol dehydrogenase: HGD76_12720.
2-Phenylacetamide <=> Phenylacetic acid. 2-Phenylacetamide + H2O <=> Phenylacetic acid + Ammonia (R02540, EC 3.5.1.4). Catalysed by amidase: HGD76_14765.
Benzamide <=> Benzoate. Benzamide + H2O <=> Benzoate + Ammonia (R05590, EC 3.5.1.4). Catalysed by amidase: HGD76_14765.
2,4-Diamino-6-nitrotoluene <=> 2,4-Diamino-6-hydroxylaminotoluene (R08034, EC 1.12.99.6). Catalysed by uptake hydrogenase small subunit: HGD76_10160.
5-Fluoromuconolactone <=> 2-Maleylacetate. 5-Fluoromuconolactone + H2O <=> 2-Maleylacetate + Hydrofluoric acid (R08120, EC 3.1.1.45). Catalysed by carboxymethylenebutenolidase: HGD76_00935, HGD76_06875, HGD76_08940.
4-Fluoromuconolactone <=> 2-Maleylacetate. 4-Fluoromuconolactone + H2O <=> 2-Maleylacetate + Hydrofluoric acid (R08121, EC 3.1.1.45). Catalysed by carboxymethylenebutenolidase: HGD76_00935, HGD76_06875, HGD76_08940.
2,3,5-Trichlorodienelactone <=> 2,3,5-Trichloromaleylacetate. 2,3,5-Trichlorodienelactone + H2O <=> 2,3,5-Trichloromaleylacetate (R09136, EC 3.1.1.45). Catalysed by carboxymethylenebutenolidase: HGD76_00935, HGD76_06875, HGD76_08940.
3-Chloro-2-methyldienelactone <=> 3-Chloro-2-methylmaleylacetate. 3-Chloro-2-methyldienelactone + H2O <=> 3-Chloro-2-methylmaleylacetate (R09220, EC 3.1.1.45). Catalysed by carboxymethylenebutenolidase: HGD76_00935, HGD76_06875, HGD76_08940.
2-Chloro-5-methyl-cis-dienelactone <=> 2-Chloro-5-methylmaleylacetate. 2-Chloro-5-methyl-cis-dienelactone + H2O <=> 2-Chloro-5-methylmaleylacetate (R09222, EC 3.1.1.45). Catalysed by carboxymethylenebutenolidase: HGD76_00935, HGD76_06875, HGD76_08940.
Methanesulfonic acid <=> Sulfite. Methanesulfonic acid + Reduced FMN + Oxygen <=> FMN + Sulfite + H2O + Formaldehyde (R10206, EC 1.14.14.34, 1.14.14.5). Catalysed by FMN reductase: ssuE (HGD76_00715); alkanesulfonate monooxygenase: ssuD (HGD76_00720).

[Modules complete in this genome]
Pentose phosphate pathway (Pentose phosphate cycle) (M00004)
Pentose phosphate pathway, oxidative phase, glucose-6P => ribulose-5P (M00006)
Pentose phosphate pathway, non-oxidative phase, fructose-6P => ribose-5P (M00007)
Assimilatory nitrate reduction, nitrate => ammonia (M00531)
Reductive pentose phosphate cycle (Calvin cycle) (M00165)

[Related pathways]
Glycolysis / Gluconeogenesis; Citrate cycle (TCA cycle); Pentose phosphate pathway; Fructose and mannose metabolism; Ascorbate and aldarate metabolism; Purine metabolism; Glycine, serine and threonine metabolism; Lysine biosynthesis; Lysine degradation; Tyrosine metabolism; Phenylalanine metabolism; Chlorocyclohexane and chlorobenzene degradation; Benzoate degradation; Fluorobenzoate degradation; Inositol phosphate metabolism; Pyruvate metabolism; Dioxin degradation; Xylene degradation; Toluene degradation; Chloroalkane and chloroalkene degradation; Naphthalene degradation; Aminobenzoate degradation; Glyoxylate and dicarboxylate metabolism; Styrene degradation; Methane metabolism; Carbon fixation by Calvin cycle; Other carbon fixation pathways; Vitamin B6 metabolism; Nicotinate and nicotinamide metabolism; Nitrogen metabolism; Sulfur metabolism
